One subsystem of AGORA2 Lactobacillus iners UPII 60 B, a genome-scale metabolic model of Lactobacillus iners UPII 60 B, version 2.01: 20 reactions and 31 genes.
Reactions are grouped by the subsystem they have in other AGORA2 strains.

1. alpha-D-Hexose 1-phosphate 1,6-phosphomutase
   alpha-D-Hexose 1-phosphate <-> alpha-D-Hexose 6-phosphate  (cytoplasm)
   Genes: WP_006731545.1 or HMPREF0523_RS05535

2. alcohol dehydrogenase (ethanol), EC 1.1.1.1, 1.1.1.71
   Ethanol + NAD+ <-> Acetaldehyde + H+ + NADH  (cytoplasm)
   Genes: HMPREF0523_RS01505 or HMPREF0523_RS01505

3. Enolase, EC 4.2.1.11
   D-Glycerate 2-phosphate <-> H2O + Phosphoenolpyruvate  (cytoplasm)
   Genes: 928328.3.157_3.peg or 928328.3.831_3.peg

4. Pyruvate Kinase, EC 2.7.1.40
   ADP + H+ + Phosphoenolpyruvate -> ATP + Pyruvate  (cytoplasm)
   Genes: 928328.3.349_36.peg

5. L-Lactate Dehydrogenase, EC 1.1.1.27
   L-lactate + NAD+ <-> H+ + NADH + Pyruvate  (cytoplasm)
   Genes: HMPREF0523_RS03365 or WP_006733741.1 or WP_006734846.1 or HMPREF0523_RS04200 or HMPREF0523_RS04200 or WP_006733741.1 or WP_006734846.1 or HMPREF0523_RS03365

6. fructose-1-phosphate kinase, EC 2.7.1.56
   ATP + D-Fructose 1-phosphate -> ADP + D-Fructose 1,6-bisphosphate + H+  (cytoplasm)
   Genes: (pfkB or HMPREF0523_RS01105 or HMPREF0523_RS05410) and HMPREF0523_RS05410

7. Fructose-Bisphosphate Aldolase, EC 4.1.2.13
   D-Fructose 1,6-bisphosphate <-> Dihydroxyacetone phosphate + Glyceraldehyde 3-phosphate  (cytoplasm)
   Genes: 928328.3.880_5.peg

8. Triose-Phosphate Isomerase, EC 5.3.1.1
   Dihydroxyacetone phosphate <-> Glyceraldehyde 3-phosphate  (cytoplasm)
   Genes: 928328.3.832_45.peg

9. Glyceraldehyde-3-Phosphate Dehydrogenase, EC 1.2.1.12, 1.2.1.59
   Glyceraldehyde 3-phosphate + NAD+ + phosphate <-> 3-Phospho-D-glyceroyl phosphate + H+ + NADH  (cytoplasm)
   Genes: HMPREF0523_RS04310

10. Phosphoglycerate Kinase, EC 2.7.2.3
   3-Phospho-D-glycerate + ATP <-> 3-Phospho-D-glyceroyl phosphate + ADP  (cytoplasm)
   Genes: 928328.3.833_30.peg

11. aldose 1-epimerase (glucose), reversible, EC 5.1.3.3
   beta D-glucose <-> D-glucose  (cytoplasm)
   Genes: WP_006737554.1 or G6Z82_RS03200

12. Hexokinase (D-Glucose:ATP), EC 2.7.1.1, 2.7.1.2
   ATP + D-glucose -> ADP + D-Glucose 6-phosphate + H+  (cytoplasm)

13. alpha-D-Glucose 6-phosphate ketol-isomerase, EC 5.3.1.9
   D-Glucose 6-phosphate <-> beta-D-glucose 6-phosphate  (cytoplasm)
   Genes: HMPREF0523_RS02900 or G6Z82_RS04400

14. beta-D-Glucose 6-phosphate ketol-isomerase, EC 5.3.1.9
   beta-D-glucose 6-phosphate <-> D-Fructose 6-phosphate  (cytoplasm)
   Genes: HMPREF0523_RS02900 or G6Z82_RS04400

15. Phosphofructokinase, EC 2.7.1.11
   ATP + D-Fructose 6-phosphate -> ADP + D-Fructose 1,6-bisphosphate + H+  (cytoplasm)
   Genes: 928328.3.350_22.peg

16. Glucose-6-Phosphate Isomerase, EC 5.3.1.9
   D-Glucose 6-phosphate <-> D-Fructose 6-phosphate  (cytoplasm)
   Genes: 928328.3.545_27.peg

17. phosphoglucomutase, EC 5.4.2.2
   beta D-Glucose 1-phosphate <-> beta-D-glucose 6-phosphate  (cytoplasm)
   Genes: WP_006731545.1 or HMPREF0523_RS05535 or WP_006731545.1 or HMPREF0523_RS05535

18. Phosphoglucomutase, EC 5.4.2.2, 5.4.2.5, 5.4.2.8
   D-Glucose 1-phosphate <-> D-Glucose 6-phosphate  (cytoplasm)
   Genes: HMPREF0523_RS04360 or WP_006737858.1 or HMPREF0523_RS05535 or WP_006731545.1

19. Phosphofructokinase, EC 2.7.1.11
   ATP + D-Tagatose 6-phosphate -> ADP + H+ + D-Tagatose 1,6-biphosphate  (cytoplasm)
   Genes: (HMPREF0523_RS05410 and (HMPREF0523_RS05410 or HMPREF0523_RS01105 or pfkB)) or HMPREF0523_RS01905 or HMPREF0523_RS06085 or HMPREF0523_RS06090

20. Phosphoglycerate Mutase, EC 5.4.2.1, 5.4.2.11, 5.4.2.12
   D-Glycerate 2-phosphate <-> 3-Phospho-D-glycerate  (cytoplasm)
   Genes: 928328.3.1057_33.peg or 928328.3.1261_33.peg or 928328.3.681_33.peg

Genes: WP_006731545.1, HMPREF0523_RS05535, HMPREF0523_RS01505, 928328.3.157_3.peg, 928328.3.831_3.peg, 928328.3.880_5.peg, pfkB, HMPREF0523_RS01105, HMPREF0523_RS05410, HMPREF0523_RS02900, G6Z82_RS04400, WP_006737554.1, G6Z82_RS03200, HMPREF0523_RS04310, HMPREF0523_RS03365, WP_006733741.1, WP_006734846.1, HMPREF0523_RS04200, 928328.3.350_22.peg, HMPREF0523_RS01905, HMPREF0523_RS06085, HMPREF0523_RS06090, 928328.3.545_27.peg, 928328.3.833_30.peg, 928328.3.1057_33.peg, 928328.3.1261_33.peg, 928328.3.681_33.peg, HMPREF0523_RS04360, WP_006737858.1, 928328.3.349_36.peg, 928328.3.832_45.peg

Subsystem: Glycolysis/gluconeogenesis